A KEGG organism pathway
Organism: Agrobacterium sp. RAC06 (Prokaryotes > Bacteria > Alphaproteobacteria > Agrobacterium)
Derived from the reference map by orthology, which does not show that the pathway is active here.

Reactions:
  Formamide => Ammonia. Formamide + H2O <=> Formate + Ammonia (R00524, EC 3.5.1.49). Catalysed by formamidase: BSY240_638.
  L-Asparagine => L-Aspartate. L-Asparagine + H2O <=> L-Aspartate + Ammonia (R00485, EC 3.5.1.1). Catalysed by L-asparaginase: BSY240_3149.
  3-Cyano-L-alanine => gamma-Glutamyl-beta-cyanoalanine. 3-Cyano-L-alanine + L-Glutamate <=> gamma-Glutamyl-beta-cyanoalanine + H2O (R03970, EC 2.3.2.2). Catalysed by gamma-glutamyltranspeptidase / glutathione hydrolase: ggt (BSY240_4451).
  3-Aminopropiononitrile => gamma-Glutamyl-beta-aminopropiononitrile. 3-Aminopropiononitrile + L-Glutamate <=> gamma-Glutamyl-beta-aminopropiononitrile + H2O (R03971, EC 2.3.2.2). Catalysed by gamma-glutamyltranspeptidase / glutathione hydrolase: ggt.
  Dhurrin => (S)-4-Hydroxymandelonitrile. Dhurrin + H2O <=> (S)-4-Hydroxymandelonitrile + beta-D-Glucose (R10035, EC 3.2.1.21). Catalysed by beta-glucosidase: bglB (BSY240_624); beta-glucosidase: BSY240_3889.
  Glycine <=> L-Serine. 5,10-Methylenetetrahydrofolate + Glycine + H2O <=> Tetrahydrofolate + L-Serine (R00945, EC 2.1.2.1). Catalysed by glycine hydroxymethyltransferase: BSY240_1161.
  Prunasin => Mandelonitrile. Prunasin + H2O <=> Mandelonitrile + D-Glucose (R02558, EC 3.2.1.21). Catalysed by beta-glucosidase: bglB; beta-glucosidase: BSY240_3889.
  Amygdalin => Prunasin. Prunasin + D-Glucose <=> Amygdalin + H2O (R02985, EC 3.2.1.21). Catalysed by beta-glucosidase: bglB; beta-glucosidase: BSY240_3889.
  Lotaustralin => (2R)-2-Hydroxy-2-methylbutanenitrile. Lotaustralin + H2O <=> (2R)-2-Hydroxy-2-methylbutanenitrile + beta-D-Glucose (R10039, EC 3.2.1.21). Catalysed by beta-glucosidase: bglB; beta-glucosidase: BSY240_3889.
  Linamarin => Acetone cyanohydrin. Linamarin + H2O <=> Acetone cyanohydrin + beta-D-Glucose (R10040, EC 3.2.1.21). Catalysed by beta-glucosidase: bglB; beta-glucosidase: BSY240_3889.

The pathway described above: Cyanoamino acid metabolism - Agrobacterium sp. RAC06
KEGG pathway agc00460
Class: Metabolism > Metabolism of other amino acids
